Organism: Mus musculus
Category: Metabolic

## Description
A triglyceride (TG, triacylglycerol, TAG, or triacylglyceride) is an ester derived from glycerol and three fatty acids. Triglycerides are the main constituents of body fat in humans and other animals, as well as vegetable fat. They are also present in the blood to enable the bidirectional transference of adipose fat and blood glucose from the liver, and are a major component of human skin oils (Wikipedia). De novo biosynthesis of triglycerides is also known as the phosphatidic acid pathway, and it is mainly associated with the liver and adipose tissue. All membrane-localized enzymes are coloured dark green in the image. First, dihydroxyacetone phosphate (or glycerone phosphate) from glycolysis is used by the cytosolic enzyme glycerol-3-phosphate dehydrogenase [NAD(+)] to synthesize sn-glycerol 3-phosphate. Second, the mitochondrial outer membrane enzyme glycerol-3-phosphate acyltransferase esterifies an acyl-group to the sn-1 position of sn-glycerol 3-phosphate to form 1-acyl-sn-glycerol 3-phosphate (lysophosphatidic acid or LPA). The next three steps are localized to the endoplasmic reticulum membrane. The enzyme 1-acyl-sn-glycerol-3-phosphate acyltransferase converts LPA into phosphatidic acid (1,2-diacyl-sn-glycerol 3-phosphate) by esterifying an acyl-group to the sn-2 position of the glycerol backbone. Next, magnesium-dependent phosphatidate phosphatase catalyzes the conversion of phosphatidic acid into diacylglycerol. Last, the enzyme diacylglycerol O-acyltransferase synthesizes triacylglycerol from diacylglycerol and a fatty acyl-CoA.

## Proteins
Diacylglycerol O-acyltransferase 1 (Dgat1, Q9Z2A7); Glycerol-3-phosphate acyltransferase 1, mitochondrial (Gpam, Q61586); Phosphatidate phosphatase LPIN1 (Lpin1, Q91ZP3); 1-acyl-sn-glycerol-3-phosphate acyltransferase beta (Agpat2, Q8K3K7); Glycerol-3-phosphate dehydrogenase [NAD(+)], cytoplasmic (Gpd1, P13707)

## Metabolites
Coenzyme A; DG(10:0/i-22:0/0:0); Decanoyl-CoA; Dihydroxyacetone phosphate; Glycerol 3-phosphate; Hydrogen Ion; Isodocosanoyl-CoA; Isotetracosanoyl-CoA; LPA(10:0/0:0); NAD; NADH; PA(10:0/i-22:0); Phosphate; TG(10:0/i-22:0/i-24:0); Water

## Steps
1. NADH + Dihydroxyacetone phosphate + Hydrogen Ion => NAD + Glycerol 3-phosphate; enzyme: Glycerol-3-phosphate dehydrogenase [NAD(+)], cytoplasmic (Gpd1)
2. Decanoyl-CoA + Glycerol 3-phosphate => Coenzyme A + LPA(10:0/0:0); enzyme: Glycerol-3-phosphate acyltransferase 1, mitochondrial (Gpam)
3. Transport: LPA(10:0/0:0) [Mitochondrial Outer Membrane] => LPA(10:0/0:0) [Endoplasmic Reticulum Membrane]
4. LPA(10:0/0:0) + Isodocosanoyl-CoA => Coenzyme A + PA(10:0/i-22:0); enzyme: 1-acyl-sn-glycerol-3-phosphate acyltransferase beta (Agpat2)
5. Water + PA(10:0/i-22:0) => DG(10:0/i-22:0/0:0) + Phosphate; enzyme: Phosphatidate phosphatase LPIN1 (Lpin1)
6. Isotetracosanoyl-CoA + DG(10:0/i-22:0/0:0) => Coenzyme A + TG(10:0/i-22:0/i-24:0); enzyme: Diacylglycerol O-acyltransferase 1 (Dgat1)

## Linked pathways
Glycolysis via Dihydroxyacetone phosphate

Pathway: De Novo Triacylglycerol Biosynthesis TG(10:0/i-22:0/i-24:0) (SMP0101610, PW102650)